Skeletal Muscle ['T3(81448)'] (ACabbia/tissueModels-distance): Exchange and demand reactions
Organism: an organism or community that the file does not name
163 reactions.

Boundary reactions, lysosome, leaves the system: protein-linked asparagine residue (N-glycosylation site).
Boundary reactions, mitochondrion, leaves the system: dCTP; dTTP(4-).
Boundary reactions, endoplasmic reticulum, leaves the system: deacylated-(phosphoethanolaminyl-dimannosyl),(phosphoethanolaminyl)-mannosyl-glucosaminyl-acylphosphatidylinositol; deacylated-glycophosphatidylinositol (GPI)-anchored protein; O-phosphonatoethanaminium(1-); glycophosphatidylinositol (GPI) signal sequence (C-terminal peptide); phosphatidylethanolamine.
Boundary reactions, cytoplasm, leaves the system: spermine(4+); taurine; anthranilate; folic acid.
Boundary reactions, cytoplasm, both ways: L-citrulline; oleoyl-CoA(4-); 5(S)-HPETE(1-).
Boundary reactions, endoplasmic reticulum, both ways: acyl-GPI.
Boundary reactions, nucleus, leaves the system: gamma-aminobutyric acid.
Boundary reactions, extracellular space, both ways: 10-formyltetrahydrofolate(2-); 1-O-all-trans-retinoyl-beta-glucuronic acid; 1-methylnicotinamide; 2-methylcitrate(3-); 3,4-dihydroxyphenylethyleneglycol; 3',5'-cyclic GMP(1-); (S)-3-aminoisobutyric acid; (R)-3-aminoisobutyric acid; 1-methyl-4-imidazoleacetic acid; 17beta-hydroxy-5alpha-androstan-3-one; 5alpha-Dihydrotestosterone glucuronide; alpha-GalNAc-(1->3)-[alpha-Fuc-(1->2)]-beta-Gal-(1->3)-alpha-GalNAc-(1->3)-[alpha-Fuc-(1->2)]-beta-Gal-(1->4)-beta-GlcNAc-(1->3)-beta-Gal-(1->4)-beta-Glc-(1->1')-Cer; Type IIIAb; ADP(3-); ADP-D-ribose 2'-phosphate(4-); ADP-D-ribose(2-); all-cis-docosa-7,10,13,16-tetraenoic acid; beta-alanine; androsterone; androsterone 3-glucosiduronic acid; arachidate; arachidonate; L-ascorbate; ATP(4-); (+)-alpha-tocopherol; bilirubin(2-); 3',5'-cyclic AMP(1-); beta-carotene; chitin; (7Z,10Z,13Z,16Z,19Z)-docosapentaenoic acid; carbon monoxide; creatine; N-acylsphingosine 1-phosphate(2-); (4Z,7Z,10Z,13Z,16Z,19Z)-docosahexaenoate; hydrogen cyanide; diglyceride; (4Z,7Z,10Z,13Z,16Z)-docosa-4,7,10,13,16-pentaenoic acid; dehydroascorbide(1-); all-cis-icosa-8,11,14-trienoate; 2,6 dimethylheptanoyl carnitine; icosatetraenoic acid; elaidate; Lea glycolipid; alpha-Neu5Ac-(2->3)-beta-D-Gal (1->4)-[alpha-L-Fuc-(1->3)]-beta-D-GlcNAc-(1->3)-beta-D-Gal-(1->4)-beta-D-Glc-(1<->1')-Cer; alpha-L-Fuc-(1->2)-beta-D-Gal-(1->4)-[alpha-L-Fuc-(1->3)]-beta-D-GlcNAc-(1->3)-beta-D-Gal-(1->4)-beta-D-Glc-(1->1')-Cer; Leb glycolipid; Lacto-N-fucopentaosyl III ceramide; fucosyl galactosylgloboside; (Gal)4 (Glc)1 (GlcNAc)2 (LFuc)1 (Cer)1; alpha-D-Gal-(1->3)-beta-D-Gal-(1->4)-[alpha-L-Fuc-(1->3)]-beta-D-GlcNAc-(1->3)-[alpha-D-Gal-(1->3)-beta-D-Gal-(1->4)-[alpha-L-Fuc-(1->3)]-beta-D-GlcNAc-(1->6)]-beta-D-Gal-(1->4)-beta-D-GlcNAc-(1->3)-beta-D-Gal-(1->4)-beta-D-Glc-(1<->1')-Cer; L-gamma-glutamyl-L-alanine; glycerate; alpha-Neu5Ac-(2->8)-alpha-Neu5Ac-(2->3)-beta-Gal-(1->3)-beta-GalNAc-(1->4)-[alpha-Neu5Ac-(2->3)]-beta-Gal-(1->4)-beta-Glc-(1<->1')-Cer; palmitoleate; cerotate; margarate; iodide; leukotriene A4(1-); leukotriene B4(1-); leukotriene C4(2-); lignocerate; 1-lysophosphatidylcholine; monoglyceride; L-Metanephrine; N-Acetyl-beta-D-glucosaminyl-1,2-alpha-D-mannosyl-1,3-(N-acetyl-beta-D-glucosaminyl-1,2-alpha-D-mannosyl-1,6)-(N-acetyl-beta-D-glucosaminyl-1,4)-beta-D-mannosyl-1,4-N-acetyl-beta-D-glucosaminyl-R; NAD(1-); noradrenaline; (15Z)-tetracosenoate; superoxide; octanoate; phosphatidylcholine; phosphatidylethanolamine; phosphatidylglycerol(1-); N(2)-phenylacetyl-L-glutaminate; phylloquinone; phytanate; prostaglandin E2(1-); prostaglandin F2alpha(1-); phosphatidyl-L-serine(1-); pentadecanoic acid; All-trans-Retinol; all-trans-retinoate; fatty acid anion; (S)-3-sulfonatolactate(2-); sphinganine 1-phosphate(1-); sphingosine 1-phosphate(1-); all-cis-octadeca-6,9,12,15-tetraenoic acid; triglyceride; thiocyanate; (6Z,9Z,12Z,15Z,18Z,21Z)-tetracosahexaenoate; (6Z,9Z,12Z,15Z,18Z)-tetracosapentaenoate; all-cis-5,8,11,14,17-icosapentaenoate; testosterone; testosterone 17-glucosiduronic acid; UMP(2-); 7,9-dihydro-1H-purine-2,6,8(3H)-trione; UTP(4-); trans-vaccenate; calciol; 16-hydroxypalmitate; cholesterol ester; 7alpha,26-dihydroxycholesterol; 3-O-beta-D-galactosyl-sn-glycerol; uroporphyrinogen I(8-); coproporphyrinogen I(4-); L-citrulline; N,N'-diacetylchitobiose; maltoheptaose; 3-hydroxy butyryl carnitine; 3-hydroxydodecanoylcarnitine; 3-hydroxydecanoylcarnitine; 3-hydroxyhexadecenoylcarnitine; 3-hydroxyhexadecanoylcarnitine; 3-hydroxy-isovaleryl carnitine; 3-hydroxyoctadecadienoylcarnitine; 3-hydroxyoctadecanoyl carnitine; 3-hydroxy-octadecenoyl carnitine; 3-hydroxy-tetradecanoyl carnitine; 3-hydroxy tetradecenoyl-7-carnitine; 3-hydroxy trans7,10-hexadecadienoyl carnitine; 3-hydroxy trans5,8tetradecadienoyl carnitine; O-butanoylcarnitine; tiglyl carnitine; glutaryl carnitine; O-hexanoylcarnitine; O-octanoyl-L-carnitine; erucic acid; behenate; isovaleryl carnitine; O-tetradecanoyl-L-carnitine; decanoate; trans-4-hydroxy-L-proline; cobamamide; S-sulfo-L-cysteine; FMN(3-); coenzyme Q10; ubiquinol-10; 4-methyl-2-oxopentanoate; 5-oxoprolinate; dCMP(2-); 3'-S-hydroxy-pravastatin; 3'-S-hydroxy-pravastatin-tetranor; deoxy-fluvastatin-dinor; N-desisopropyl-fluvastatin; hexanoate; D-glucopyranose.